Lactobacillus plantarum strain P31 (Tjmoutinho/Lactobacillus): Pentose phosphate pathway
Organism: Lactiplantibacillus plantarum
13 reactions and 21 genes.
The model file names no subsystems; reactions are grouped by the subsystem or pathway that their identifiers have in BiGG, VMH, KEGG or MetaCyc, so a group may be only a fragment of its pathway.

1. ATP:D-ribose 5-phosphotransferase, EC 2.7.1.15
   ATP + D-Ribose <-> ADP + H+ + ribose-5-phosphate  (cytosol)
   Genes: 1590_._328_._peg_._1692 or 1590_._328_._peg_._195

2. ATP:D-ribose-5-phosphate diphosphotransferase, EC 2.7.6.1
   ATP + ribose-5-phosphate <-> AMP + H+ + PRPP  (cytosol)
   Genes: 1590_._328_._peg_._1055 or 1590_._328_._peg_._1921

3. Sedoheptulose-7-phosphate:D-glyceraldehyde-3-phosphate glycolaldehyde transferase, EC 2.2.1.1
   Glyceraldehyde3-phosphate + Sedoheptulose7-phosphate <-> ribose-5-phosphate + D-Xylulose5-phosphate  (cytosol)
   Genes: 1590_._328_._peg_._1463 or 1590_._328_._peg_._1464 or 1590_._328_._peg_._298

4. D-Ribose 1,5-phosphomutase, EC 5.4.2.2, 5.4.2.7
   Ribose 1-phosphate <-> ribose-5-phosphate  (cytosol)
   Genes: 1590_._328_._peg_._112 or 1590_._328_._peg_._143

5. D-Ribulose-5-phosphate 3-epimerase, EC 5.1.3.1
   D-Ribulose5-phosphate <-> D-Xylulose5-phosphate  (cytosol)
   Genes: 1590_._328_._peg_._296 or 1590_._328_._peg_._608

6. D-Xylulose 5-phosphate D-glyceraldehyde-3-phosphate-lyase (adding phosphate; acetyl-phosphate-forming), EC 4.1.2.22, 4.1.2.9
   Phosphate + D-Xylulose5-phosphate -> H2O + Glyceraldehyde3-phosphate + Acetylphosphate  (cytosol)
   Genes: 1590_._328_._peg_._1858 or 1590_._328_._peg_._285

7. sedoheptulose-7-phosphate:D-glyceraldehyde-3-phosphate glyceronetransferase, EC 2.2.1.2
   Glyceraldehyde3-phosphate + Sedoheptulose7-phosphate <-> D-fructose-6-phosphate + D-Erythrose4-phosphate  (cytosol)
   Genes: 1590_._328_._peg_._235 or 1590_._328_._peg_._297

8. ATP:2-dehydro-3-deoxy-D-gluconate 6-phosphotransferase, EC 2.7.1.178, 2.7.1.45
   ATP + 2-keto-3-deoxygluconate <-> ADP + H+ + 2-Keto-3-deoxy-6-phosphogluconate  (cytosol)
   Genes: 1590_._328_._peg_._73

9. Deoxyribokinase, EC 2.7.1.15
   ADP + H+ + deoxyribose-5-phosphate <-> ATP + Thyminose  (cytosol)
   Genes: 1590_._328_._peg_._1692 or 1590_._328_._peg_._195

10. ATP:D-Gluconate 6-phosphotransferase, EC 2.7.1.12
   ATP + GLCN <-> ADP + H+ + 6-Phospho-D-gluconate  (cytosol)
   Genes: 1590_._328_._peg_._2990 or 1590_._328_._peg_._2990

11. 6-Phospho-D-gluconate:NADP+ 2-oxidoreductase (decarboxylating), EC 1.1.1.351, 1.1.1.44
   NADP + 6-Phospho-D-gluconate -> NADPH + CO2 + D-Ribulose5-phosphate  (cytosol)
   Genes: 1590_._328_._peg_._2991 or 1590_._328_._peg_._536

12. beta-D-Glucose-6-phosphate:NADP+ 1-oxoreductase, EC 1.1.1.49
   NADP + beta-D-Glucose 6-phosphate <-> NADPH + H+ + 6-phospho-D-glucono-1-5-lactone  (cytosol)
   Genes: 1590_._328_._peg_._1877

13. 6-Phospho-D-glucono-1,5-lactone lactonohydrolase, EC 3.1.1.31
   H2O + 6-phospho-D-glucono-1-5-lactone -> H+ + 6-Phospho-D-gluconate  (cytosol)
   Genes: 1590_._328_._peg_._3110

Genes: 1590_._328_._peg_._1692, 1590_._328_._peg_._195, 1590_._328_._peg_._73, 1590_._328_._peg_._296, 1590_._328_._peg_._608, 1590_._328_._peg_._3110, 1590_._328_._peg_._235, 1590_._328_._peg_._297, 1590_._328_._peg_._1055, 1590_._328_._peg_._1921, 1590_._328_._peg_._2991, 1590_._328_._peg_._536, 1590_._328_._peg_._1858, 1590_._328_._peg_._285, 1590_._328_._peg_._1463, 1590_._328_._peg_._1464, 1590_._328_._peg_._298, 1590_._328_._peg_._2990, 1590_._328_._peg_._1877, 1590_._328_._peg_._112, 1590_._328_._peg_._143